Monoterpenoid biosynthesis in Lactobacillus plantarum (strain JDM1)
Subsystem of Path2Models BMID000000141915, a genome-scale metabolic model of Lactobacillus plantarum (strain JDM1). It holds 2 reactions.
The model assigns no subsystems; reactions are grouped by the KEGG pathway of their KEGG reaction, so a group may be only a fragment of its pathway. Arrows are two-way because the pipeline did not curate directions.

1. geranyl-diphosphate diphosphate-lyase [(3S)-linalool-forming], EC 4.2.3.-, 4.2.3.25
   Geranyl diphosphate + H2O ⇌ diphosphate(3-) + (S)-linalool  (intracellular)

2. geranyl-diphosphate diphosphate-lyase [(3R)-linalool-forming], EC 4.2.3.26
   Geranyl diphosphate + H2O ⇌ diphosphate(3-) + (R)-linalool  (intracellular)